One subsystem of Oribacterium_sp._P6A1_[OrispP6A1_FD]-draft (thh32/MiMiC2), a genome-scale metabolic model of Oribacterium sp. P6A1: 8 reactions and 2 genes.

1. L-Asparagine amidohydrolase, EC 3.5.1.38, 3.5.1.1
   H2O + L-Asparagine → NH3 + L-Aspartate  (cytosol)
   Genes: scaffold00014_9313_10293
   KEGG R00485; MetaNetX MNXR96056

2. L-Aspartate:2-oxoglutarate aminotransferase, EC 2.6.1.1
   2-Oxoglutarate + L-Aspartate ⇌ L-Glutamate + Oxaloacetate  (cytosol)
   Genes: scaffold00004_28732_29877
   KEGG R00355; MetaNetX MNXR96079

3. L-Phenylalanine:2-oxoglutarate aminotransferase, EC 2.6.1.1, 2.6.1.57, 2.6.1.27
   2-Oxoglutarate + L-Phenylalanine ⇌ L-Glutamate + Phenylpyruvate  (cytosol)
   Genes: scaffold00004_28732_29877
   MetaNetX MNXR102631

4. L-Tyrosine:2-oxoglutarate aminotransferase, EC 2.6.1.1
   2-Oxoglutarate + L-Tyrosine ⇌ L-Glutamate + p-hydroxyphenylpyruvate  (cytosol)
   Genes: scaffold00004_28732_29877
   KEGG R00734; MetaNetX MNXR105000

5. L-Cysteine:2-oxoglutarate aminotransferase, EC 2.6.1.1
   2-Oxoglutarate + L-Cysteine ⇌ L-Glutamate + Mercaptopyruvate  (cytosol)
   Genes: scaffold00004_28732_29877
   KEGG R00895, R00896; MetaNetX MNXR96990

6. L-Cysteate:2-oxoglutarate aminotransferase, EC 2.6.1.1
   2-Oxoglutarate + L-Cysteate ⇌ L-Glutamate + 3-Sulfopyruvate  (cytosol)
   Genes: scaffold00004_28732_29877
   KEGG R02433; MetaNetX MNXR95161

7. 3-Sulfino-L-alanine:2-oxoglutarate aminotransferase, EC 2.6.1.1
   2-Oxoglutarate + 3-Sulfinoalanine ⇌ L-Glutamate + 3-Sulfinopyruvate  (cytosol)
   Genes: scaffold00004_28732_29877
   KEGG R02619; MetaNetX MNXR107620

8. L-erythro-4-Hydroxyglutamate:2-oxoglutarate aminotransferase, EC 2.6.1.1
   2-Oxoglutarate + (2S,4R)-2-amino-4-hydroxypentanedioate ⇌ L-Glutamate + (2R)-2-hydroxy-4-oxopentanedioate  (cytosol)
   Genes: scaffold00004_28732_29877

Subsystem: L-asparagine degradation III (mammalian)